Exchange and demand reactions in Clostridium sp. CAG:299
Subsystem of 1262792.0 (lanl/friendlyNets), a genome-scale metabolic model of Clostridium sp. CAG:299. It holds 99 reactions.

Boundary reactions, extracellular space, both ways: H+; Fumarate; Galactose; Succinate; L-methionine R-oxide; Pb; ARSENOBETAINE; L-alanylglycine; ala-L-Thr-L; ala-L-glu-L; Salicin; Cd2+; GLUM; D-Fructose; Glycerol-3-phosphate; L-Glutamate; Na+; Cu2+; L-Leucine; D-Mannitol; chromate; Cys-Gly; L-Arginine; Ornithine; Ni2+; Maltose; K+; Glycerol; Gly-Met; Phosphate; L-Methionine; Citrate; Zn2+; ala-L-asp-L; Sucrose; L-Isoleucine; Dulcose; Gly-Phe; Spermidine; D-Methionine; L-Aspartate; N-Acetyl-D-glucosamine; L-Alanine; Gly-Cys; Ursin; Putrescine; XAN; Gly-Gln; Riboflavin; Sorbitol; Heme; D-Alanine; Glycine; D-Mannose; Fe2+; Thyminose; Formate; Gly-Tyr; Co2+; BET; L-Methionine S-oxide; Hg2+; Ala-Leu; gly-asp-L; D-Glucose; TRHL; D-Ribose; gly-pro-L; Mg; Sulfate; Gly-Leu; BIOT; gly-glu-L; L-Valine; Ala-Gln; Uracil; met-L-ala-L; gly-asn-L; Ala-His; Thiamin; L-Malate; Ciliatine; Ala-Ala; H2O; fe3; O2; CO2.

Boundary reactions, cytosol, leaves the system: S-Adenosyl-4-methylthio-2-oxobutanoate; Biomass; glycogen(n-1).

Boundary reactions, extracellular space, enters the system: Mn2+; Folate; L-Tryptophan; GSH; Ca2+; Dephospho-CoA; Cl-; 1,2-Diacyl-sn-glycerol dioctadecanoyl; fructoselysine.